Atrazine degradation in Lacticaseibacillus paracasei
Subsystem of Lactobacillus paracasei strain DPC2071 (Tjmoutinho/Lactobacillus), a genome-scale metabolic model of Lacticaseibacillus paracasei. It holds 4 reactions and 2 genes.
The model file names no subsystems; reactions are grouped by the subsystem or pathway that their identifiers have in BiGG, VMH, KEGG or MetaCyc, so a group may be only a fragment of its pathway.

1. rxn04779 (rxn04779_c), EC 3.5.4.-
   H2O + H+ + Cyromazine <-> NH3 + N-Cyclopropylammeline  (cytosol)
   Genes: 1597__SBML_DOTrSBML_DOT__peg_._1545

2. rxn04780 (rxn04780_c), EC 3.5.4.-
   H2O + H+ + N-Cyclopropylammeline <-> NH3 + N-Cyclopropylammelide  (cytosol)
   Genes: 1597__SBML_DOTrSBML_DOT__peg_._1545

3. rxn04781 (rxn04781_c), EC 3.5.4.-
   H2O + H+ + N-Cyclopropylammelide <-> Cyanuric acid + Cyclopropylamine  (cytosol)
   Genes: 1597__SBML_DOTrSBML_DOT__peg_._1545

4. biuret amidohydrolase (rxn03849_c), EC 3.5.1.84
   H2O + Biuret <-> NH3 + Allophanate  (cytosol)
   Genes: 1597__SBML_DOTrSBML_DOT__peg_._1358

Genes: 1597__SBML_DOTrSBML_DOT__peg_._1545, 1597__SBML_DOTrSBML_DOT__peg_._1358